C5-Branched dibasic acid metabolism - Methylobacterium sp. AMS5
KEGG pathway meta00660
Organism: Methylobacterium sp. AMS5 (Prokaryotes > Bacteria > Alphaproteobacteria > Methylobacterium)
Genes are placed on KEGG's reference pathway by orthology. The organism may not use every step.
Class: Metabolism > Carbohydrate metabolism

[Isoleucine biosynthesis, pyruvate => 2-oxobutanoate (module M00535, partly present)]
(1) Pyruvate => (R)-2-Methylmalate. Reaction R07399. No gene is listed for this step.
(2) (R)-2-Methylmalate <=> 2-Methylmaleate. (R)-2-Methylmalate <=> 2-Methylmaleate + H2O (R03896, EC 4.2.1.35). Catalysed by 3-isopropylmalate/(R)-2-methylmalate dehydratase large subunit: Y590_21945; 3-isopropylmalate/(R)-2-methylmalate dehydratase small subunit: Y590_00935.
(3) 2-Methylmaleate <=> D-erythro-3-Methylmalate. 2-Methylmaleate + H2O <=> D-erythro-3-Methylmalate (R03898, EC 4.2.1.35). Catalysed by 3-isopropylmalate/(R)-2-methylmalate dehydratase large subunit: Y590_21945; 3-isopropylmalate/(R)-2-methylmalate dehydratase small subunit: Y590_00935.
(4) D-erythro-3-Methylmalate <=> 2-Oxobutanoate. 2-Oxobutanoate + CO2 + NADH + H+ <=> D-erythro-3-Methylmalate + NAD+ (R00994, EC 1.1.1.85). Catalysed by 3-isopropylmalate dehydrogenase: Y590_12035.

[Further reactions]
  Pyruvate => (S)-2-Acetolactate. (S)-2-Acetolactate + CO2 <=> 2 Pyruvate (R00226, EC 2.2.1.6). Catalysed by acetolactate synthase I/II/III large subunit: Y590_23545, Y590_24880; acetolactate synthase I/III small subunit: Y590_24890.
  Propanoyl-CoA + Glyoxylate <=> L-erythro-3-Methylmalyl-CoA (R00934, EC 4.1.3.24). Catalysed by malyl-CoA/(S)-citramalyl-CoA lyase: Y590_08615, Y590_19480.
  L-erythro-3-Methylmalyl-CoA <=> 2-Methylfumaryl-CoA. L-erythro-3-Methylmalyl-CoA <=> 2-Methylfumaryl-CoA + H2O (R05076, EC 4.2.1.148). Catalysed by 2-methylfumaryl-CoA hydratase: Y590_18780.
  Itaconate <=> Itaconyl-CoA. ATP + Itaconate + CoA <=> ADP + Orthophosphate + Itaconyl-CoA (R02404, EC 6.2.1.5). Catalysed by succinyl-CoA synthetase alpha subunit: Y590_07745, Y590_17380; succinyl-CoA synthetase beta subunit: sucC (Y590_07740), Y590_17375.
  (3S)-Citramalyl-CoA <=> Pyruvate. (3S)-Citramalyl-CoA <=> Acetyl-CoA + Pyruvate (R00237, EC 4.1.3.25). Catalysed by malyl-CoA/(S)-citramalyl-CoA lyase: Y590_08615, Y590_19480.
